P3_A3 (Mvgnu/glyclact): Transport, solvent extrusion
Organism: an organism or community that the file does not name
3 reactions and 1 gene.
The model file names no subsystems; reactions are grouped by the subsystem or pathway that their identifiers have in BiGG, VMH, KEGG or MetaCyc, so a group may be only a fragment of its pathway.

1. Indole 3 acetic acid export  periplasm (IND3ACtpp)
   H+ [periplasm] + Indole 3 acetate [cytosol] => H+ [cytosol] + Indole 3 acetate [periplasm]

2. Toluene  transport out via proton antiport  cytosolperiplasm (TOLt7)
   H+ [periplasm] + Toluene [cytosol] => H+ [cytosol] + Toluene [periplasm]
   Genes: AGLDBDBL_00489

3. Tetracycline Efflux  MSF (TTRCYCt7pp)
   H+ [periplasm] + Tetracycline [cytosol] => H+ [cytosol] + Tetracycline [periplasm]
   Genes: AGLDBDBL_00489